De Novo Triacylglycerol Biosynthesis TG(i-20:0/8:0/19:0) (SMP0040193, PW041097)

Organism: Homo sapiens
Category: Metabolite Pathway / Metabolic

Reactions and transport
1. NADH + Dihydroxyacetone phosphate + Hydrogen Ion => NAD + Glycerol 3-phosphate; catalysed by Glycerol-3-phosphate dehydrogenase [NAD(+)], cytoplasmic (GPD1)
2. Isoeicosanoyl-CoA + Glycerol 3-phosphate => Coenzyme A + LPA(i-20:0/0:0); catalysed by Glycerol-3-phosphate acyltransferase 1, mitochondrial (GPAM)
3. LPA(i-20:0/0:0) + Octanoyl-CoA => Coenzyme A + PA(i-20:0/8:0); catalysed by 1-acyl-sn-glycerol-3-phosphate acyltransferase alpha (AGPAT1)
4. Water + PA(i-20:0/8:0) => DG(i-20:0/8:0/0:0) + Phosphate; catalysed by Phosphatidate phosphatase LPIN1 (LPIN1)
5. Nonadecanoyl-CoA + DG(i-20:0/8:0/0:0) => Coenzyme A + TG(i-20:0/8:0/19:0); catalysed by Diacylglycerol O-acyltransferase 1 (DGAT1)

Linked pathways
Glycolysis via Dihydroxyacetone phosphate

Proteins
Glycerol-3-phosphate acyltransferase 1, mitochondrial (GPAM, Q9HCL2); Glycerol-3-phosphate dehydrogenase [NAD(+)], cytoplasmic (GPD1, P21695); 1-acyl-sn-glycerol-3-phosphate acyltransferase alpha (AGPAT1, Q99943); Diacylglycerol O-acyltransferase 1 (DGAT1, O75907); Phosphatidate phosphatase LPIN1 (LPIN1, Q14693)

Metabolites
Coenzyme A; DG(i-20:0/8:0/0:0); Dihydroxyacetone phosphate; Glycerol 3-phosphate; Hydrogen Ion; Isoeicosanoyl-CoA; LPA(i-20:0/0:0); NAD; NADH; Nonadecanoyl-CoA; Octanoyl-CoA; PA(i-20:0/8:0); Phosphate; TG(i-20:0/8:0/19:0); Water

Description
A triglyceride (TG, triacylglycerol, TAG, or triacylglyceride) is an ester derived from glycerol and three fatty acids. Triglycerides are the main constituents of body fat in humans and other animals, as well as vegetable fat. They are also present in the blood to enable the bidirectional transference of adipose fat and blood glucose from the liver, and are a major component of human skin oils. (Wikipedia) De novo biosynthesis of triglycerides is also known as the phosphatidic acid pathway, and it is mainly associated with the liver and adipose tissue. All membrane-localized enzymes are coloured dark green in the image. First, dihydroxyacetone phosphate (or glycerone phosphate) from glycolysis is used by the cytosolic enzyme glycerol-3-phosphate dehydrogenase [NAD(+)] to synthesize sn-glycerol 3-phosphate. Second, the mitochondrial outer membrane enzyme glycerol-3-phosphate acyltransferase esterifies an acyl-group to the sn-1 position of sn-glycerol 3-phosphate to form 1-acyl-sn-glycerol 3-phosphate (lysophosphatidic acid or LPA). The next three steps are localized to the endoplasmic reticulum membrane. The enzyme 1-acyl-sn-glycerol-3-phosphate acyltransferase converts LPA into phosphatidic acid (1,2-diacyl-sn-glycerol 3-phosphate) by esterifying an acyl-group to the sn-2 position of the glycerol backbone. Next, magnesium-dependent phosphatidate phosphatase catalyzes the conversion of phosphatidic acid into diacylglycerol. Last, the enzyme diacylglycerol O-acyltransferase synthesizes triacylglycerol from diacylglycerol and a fatty acyl-CoA.

References
PMID 18238778, PMID 21873652, PMID 16214399, PMID 8944226, PMID 24549054, PMID 7772607, PMID 14702039, PMID 17974005